Cardiolipin Biosynthesis CL(14:0/i-15:0/i-17:0/18:2(9Z,11Z)) (SMP0277885)

Organism: Mus musculus
Category: Metabolite Pathway / Metabolic

Description:
Cardiolipin (CL) is an important component of the inner mitochondrial membrane where it constitutes about 20% of the total lipid composition. It is essential for the optimal function of numerous enzymes that are involved in mitochondrial energy metabolism (Wikipedia). Cardiolipin biosynthesis occurs mainly in the mitochondria, but there also exists an alternative synthesis route for CDP-diacylglycerol that takes place in the endoplasmic reticulum. This second route may supplement this pathway. All membrane-localized enzymes are coloured dark green in the image. First, dihydroxyacetone phosphate (or glycerone phosphate) from glycolysis is used by the cytosolic enzyme glycerol-3-phosphate dehydrogenase [NAD(+)] to synthesize sn-glycerol 3-phosphate. Second, the mitochondrial outer membrane enzyme glycerol-3-phosphate acyltransferase esterifies an acyl-group to the sn-1 position of sn-glycerol 3-phosphate to form 1-acyl-sn-glycerol 3-phosphate (lysophosphatidic acid or LPA). Third, the enzyme 1-acyl-sn-glycerol-3-phosphate acyltransferase converts LPA into phosphatidic acid (PA or 1,2-diacyl-sn-glycerol 3-phosphate) by esterifying an acyl-group to the sn-2 position of the glycerol backbone. PA is then transferred to the inner mitochondrial membrane to continue cardiolipin synthesis. Fourth, magnesium-dependent phosphatidate cytidylyltransferase catalyzes the conversion of PA into CDP-diacylglycerol. Fifth, CDP-diacylglycerol--glycerol-3-phosphate 3-phosphatidyltransferase synthesizes phosphatidylglycerophosphate (PGP). Sixth, phosphatidylglycerophosphatase and protein-tyrosine phosphatase dephosphorylates PGP to form phosphatidylglycerol (PG). Last, cardiolipin synthase catalyzes the synthesis of cardiolipin by transferring a phosphatidyl group from a second CDP-diacylglycerol to PG. It requires a divalent metal cation cofactor.

References:
PMID 3027100, PMID 3755721, PMID 3015943, PMID 1721057, PMID 16682971, PMID 16141072